One subsystem of 16bestgem Phaeodactylum tricornutum, a genome-scale metabolic model of Phaeodactylum tricornutum: 3 reactions and 8 genes.

reaction | equation | compartment | EC | gene rule | PMID
P-protein | glycine + a [glycine-cleavage complex H protein] N6-[(R)-lipoyl]-L-lysine + H+ ⇌ a [glycine-cleavage complex H protein] N6-aminomethyldihydrolipoyl-L-lysine + CO2 | cytosol | - | (PHATRDRAFT_22187) or (PHATRDRAFT_26432) or (PHATRDRAFT_25495) or (PHATR_43788) | -
S-aminomethyldihydrolipoylprotein:(6S)-tetrahydrofolate aminomethyltransferase (ammonia-forming) | a [glycine-cleavage complex H protein] N6-aminomethyldihydrolipoyl-L-lysine + a tetrahydrofolate ⇌ a [glycine-cleavage complex H protein] N6-dihydrolipoyl-L-lysine + a 5,10-methylenetetrahydrofolate + ammonium | cytosol | - | (PHATRDRAFT_49341) or (PHATRDRAFT_bd521) or (PHATRDRAFT_12106) | -
lipoamide dehydrogenase | a [glycine-cleavage complex H protein] N6-dihydrolipoyl-L-lysine + NAD+ ⇌ a [glycine-cleavage complex H protein] N6-[(R)-lipoyl]-L-lysine + NADH + H+ | cytosol | - | (PHATRDRAFT_30113) or (PHATRDRAFT_26432) | -

Subsystem: glycine biosynthesis II